TRANSPORT, ENDOPLASMIC RETICULAR in an organism or community that the file does not name
Subsystem of reduced_model_S15 (LewisLabUCSD/iCHO3K), a genome-scale metabolic model of an organism or community that the file does not name. It holds 137 reactions and 38 genes.

1. glucuronidated compound transport (5ADTSTSTERONEGLCtr)
   5alpha-dihydrotestosterone glucuronide [cytosol] ⇌ 5alpha-dihydrotestosterone glucuronide [endoplasmic reticulum]

2. acetyl-coa transport (ACCOAtr)
   acetyl-coa [cytosol] ⇌ acetyl-coa [endoplasmic reticulum]
   Genes: Slc33a1

3. S-Adenosyl-L-homocysteine intracellular diffusion (AHCYStr)
   s-adenosyl-l-homocysteine [cytosol] ⇌ s-adenosyl-l-homocysteine [endoplasmic reticulum]

4. S-Adenosyl-L-methionine intracellular diffusion (AMETr)
   s-adenosyl-l-methionine [cytosol] ⇌ s-adenosyl-l-methionine [endoplasmic reticulum]

5. glucuronidated compound transport (ER) (ANDRSTRNGLCtr)
   androsterone glucuronide [cytosol] ⇌ androsterone glucuronide [endoplasmic reticulum]

6. fatty acyl-CoA transport via diffusion (ARACHCOAtr)
   arachidyl coenzyme a [cytosol] ⇌ arachidyl coenzyme a [endoplasmic reticulum]
   Genes: Slc27a1 or Slc27a4 or Cd36

7. Carnitine O-Acetyltransferase (HMR_2838)
   CoA + eicosanoylcarnitine ⇌ arachidyl coenzyme a + l-carnitine  (endoplasmic reticulum)
   Genes: Crat

8. HMR 2817 (HMR_2817)
   l-carnitine [cytosol] + o-octadecanoyl-r-carnitine [endoplasmic reticulum] ⇌ l-carnitine [endoplasmic reticulum] + stearoylcarnitine [cytosol]
   Genes: LOC100755796

9. Carnitine O-Acetyltransferase (HMR_2819)
   CoA + o-octadecanoyl-r-carnitine ⇌ l-carnitine + stearoyl-coa (n-c18:0coa)  (endoplasmic reticulum)
   Genes: Crat

10. HMR 2821 (HMR_2821)
   l-carnitine [cytosol] + l-oleoylcarnitine [endoplasmic reticulum] ⇌ l-carnitine [endoplasmic reticulum] + octadecenoyl carnitine [cytosol]
   Genes: LOC100755796

11. HMR_2823
   l-carnitine [cytosol] + Vaccenyl carnitine [endoplasmic reticulum] ⇌ l-carnitine [endoplasmic reticulum] + Vaccenyl carnitine [cytosol]
   Genes: LOC100755796

12. Carnitine O-Acetyltransferase (HMR_2824)
   CoA + Vaccenyl carnitine ⇌ cis-vaccenoyl CoA + l-carnitine  (endoplasmic reticulum)
   Genes: Crat

13. Carnitine O-Acetyltransferase (HMR_2827)
   CoA + l-oleoylcarnitine ⇌ l-carnitine + octadecenoyl-coa (n-c18:1coa)  (endoplasmic reticulum)
   Genes: Crat

14. HMR_2837
   l-carnitine [cytosol] + eicosanoylcarnitine [endoplasmic reticulum] ⇌ l-carnitine [endoplasmic reticulum] + arachidyl carnitine [cytosol]
   Genes: LOC100755796

15. HMR_2839
   l-carnitine [cytosol] + eicosenoylcarnitine(9) [endoplasmic reticulum] ⇌ l-carnitine [endoplasmic reticulum] + eicosenoylcarnitine(9) [cytosol]
   Genes: LOC100755796

16. Carnitine O-Acetyltransferase (HMR_2840)
   11-cis-eicosenoyl-coa + l-carnitine ⇌ CoA + eicosenoylcarnitine(9)  (endoplasmic reticulum)
   Genes: Crat

17. HMR 2851 (HMR_2851)
   l-carnitine [cytosol] + docosanoylcarnitine [endoplasmic reticulum] ⇌ l-carnitine [endoplasmic reticulum] + docosanoylcarnitine [cytosol]
   Genes: LOC100755796

18. Carnitine O-Acetyltransferase (HMR_2852)
   CoA + docosanoylcarnitine ⇌ docosanoyl coenzyme a + l-carnitine  (endoplasmic reticulum)
   Genes: Crat

19. HMR_2853
   l-carnitine [cytosol] + docosenoylcarnitine [endoplasmic reticulum] ⇌ l-carnitine [endoplasmic reticulum] + docosenoylcarnitine [cytosol]
   Genes: LOC100755796

20. Carnitine O-Acetyltransferase (HMR_2854)
   Docosenoyl-CoA + l-carnitine ⇌ CoA + docosenoylcarnitine  (endoplasmic reticulum)
   Genes: Crat

21. HMR 2857 (HMR_2857)
   l-carnitine [cytosol] + octadecatrienoylcarnitine [endoplasmic reticulum] ⇌ l-carnitine [endoplasmic reticulum] + octadecatrienoylcarnitine [cytosol]
   Genes: LOC100755796

22. Carnitine O-Acetyltransferase (HMR_2859)
   CoA + octadecatrienoylcarnitine ⇌ l-carnitine + (9Z,12Z,15Z-Octadecatrienoyl) coenzyme A  (endoplasmic reticulum)
   Genes: Crat

23. HMR 2861 (HMR_2861)
   l-carnitine [endoplasmic reticulum] + stearidonyl carnitine [cytosol] ⇌ l-carnitine [cytosol] + 6z,9z,12z,15z-octadecatetraenoylcarnitine [endoplasmic reticulum]
   Genes: LOC100755796

24. HMR_2863
   l-carnitine [endoplasmic reticulum] + eicosatetranoyl carnitine [cytosol] ⇌ l-carnitine [cytosol] + 8z,11z,14z,17z-eicosatetraenoylcarnitine [endoplasmic reticulum]
   Genes: LOC100755796

25. HMR 2865 (HMR_2865)
   l-carnitine [endoplasmic reticulum] + O-timnodonyl-L-carnitine [cytosol] ⇌ l-carnitine [cytosol] + O-timnodonyl-L-carnitine [endoplasmic reticulum]
   Genes: LOC100755796

26. HMR_2867
   l-carnitine [endoplasmic reticulum] + clupanodonyl carnitine [cytosol] ⇌ l-carnitine [cytosol] + clupanodonyl carnitine [endoplasmic reticulum]
   Genes: LOC100755796

27. Carnitine O-Acetyltransferase (HMR_2868)
   clupanodonyl coa + l-carnitine ⇌ CoA + clupanodonyl carnitine  (endoplasmic reticulum)
   Genes: Crat

28. HMR_2869
   l-carnitine [cytosol] + docosahexaenoylcarnitine [endoplasmic reticulum] ⇌ l-carnitine [endoplasmic reticulum] + cervonyl carnitine [cytosol]
   Genes: LOC100755796

29. Carnitine O-Acetyltransferase (HMR_2862)
   stearidonyl coenzyme a + l-carnitine ⇌ CoA + 6z,9z,12z,15z-octadecatetraenoylcarnitine  (endoplasmic reticulum)
   Genes: Crat

30. Carnitine O-Acetyltransferase (HMR_2864)
   eicosatetranoyl coenzyme a + l-carnitine ⇌ CoA + 8z,11z,14z,17z-eicosatetraenoylcarnitine  (endoplasmic reticulum)
   Genes: Crat

31. Carnitine O-Acetyltransferase (HMR_2866)
   timnodonyl coenzyme a + l-carnitine ⇌ CoA + O-timnodonyl-L-carnitine  (endoplasmic reticulum)
   Genes: Crat

32. Carnitine O-Acetyltransferase (HMR_2870)
   cervonyl coenzyme a + l-carnitine ⇌ CoA + docosahexaenoylcarnitine  (endoplasmic reticulum)
   Genes: Crat

33. HMR_2875
   l-carnitine [endoplasmic reticulum] + 10z,13z,16z,19z-docosatetraenoylcarnitine [cytosol] ⇌ l-carnitine [cytosol] + 10z,13z,16z,19z-docosatetraenoylcarnitine [endoplasmic reticulum]
   Genes: LOC100755796

34. Carnitine O-Acetyltransferase (HMR_2876)
   10z,13z,16z,19z-docosatetraenoyl coenzyme a + l-carnitine ⇌ CoA + 10z,13z,16z,19z-docosatetraenoylcarnitine  (endoplasmic reticulum)
   Genes: Crat

35. HMR_2878
   l-carnitine [endoplasmic reticulum] + 12z,15z,18z,21z-tetracosatetraenoylcarnitine [cytosol] ⇌ l-carnitine [cytosol] + 12z,15z,18z,21z-tetracosatetraenoylcarnitine [endoplasmic reticulum]
   Genes: LOC100755796

36. Carnitine O-Acetyltransferase (HMR_2879)
   all-cis-12,15,18,21-tetracosatetraenoyl-coa + l-carnitine ⇌ CoA + 12z,15z,18z,21z-tetracosatetraenoylcarnitine  (endoplasmic reticulum)
   Genes: Crat

37. HMR 2884 (HMR_2884)
   l-carnitine [cytosol] + gamma-linolenoylcarnitine [endoplasmic reticulum] ⇌ l-carnitine [endoplasmic reticulum] + gamma-linolenyl carnitine [cytosol]
   Genes: LOC100755796

38. Carnitine O-Acetyltransferase (HMR_2886)
   CoA + gamma-linolenoylcarnitine ⇌ l-carnitine + gamma-linolenoyl-coa  (endoplasmic reticulum)
   Genes: Crat

39. HMR 2888 (HMR_2888)
   l-carnitine [cytosol] + O-dihomo-gamma-linolenyl-L-carnitine [endoplasmic reticulum] ⇌ l-carnitine [endoplasmic reticulum] + O-dihomo-gamma-linolenyl-L-carnitine [cytosol]
   Genes: LOC100755796

40. Carnitine O-Acetyltransferase (HMR_2890)
   CoA + O-dihomo-gamma-linolenyl-L-carnitine ⇌ dihomo-gamma-linolenyl coenzyme a + l-carnitine  (endoplasmic reticulum)
   Genes: Crat

41. Carnitine O-Acetyltransferase (HMR_2897)
   adrenyl coenzyme a + l-carnitine ⇌ CoA + Docosa-4,7,10,13,16-pentaenoyl carnitine  (endoplasmic reticulum)
   Genes: Crat

42. Carnitine O-Acetyltransferase (HMR_2899)
   docosa-4,7,10,13,16-pentaenoyl coenzyme a + l-carnitine ⇌ CoA + Docosa-4,7,10,13,16-pentaenoyl carnitine  (endoplasmic reticulum)
   Genes: Crat

43. HMR_2900
   l-carnitine [cytosol] + 11z,14z-eicosadienoylcarnitine [endoplasmic reticulum] ⇌ l-carnitine [endoplasmic reticulum] + 11z,14z-eicosadienoylcarnitine [cytosol]
   Genes: LOC100755796

44. Carnitine O-Acetyltransferase (HMR_2901)
   (11z,14z)-icosadienoyl coenzyme a + l-carnitine ⇌ CoA + 11z,14z-eicosadienoylcarnitine  (endoplasmic reticulum)
   Genes: Crat

45. HMR_2904
   l-carnitine [endoplasmic reticulum] + 10z,13z,16z-docosatrienoylcarnitine [cytosol] ⇌ l-carnitine [cytosol] + 10z,13z,16z-docosatrienoylcarnitine [endoplasmic reticulum]
   Genes: LOC100755796

46. Carnitine O-Acetyltransferase (HMR_2905)
   10z,13z,16z-docosatrienoyl coenzyme a + l-carnitine ⇌ CoA + 10z,13z,16z-docosatrienoylcarnitine  (endoplasmic reticulum)
   Genes: Crat

47. HMR_2910
   l-carnitine [cytosol] + Tetracosanoyl-carnitine [endoplasmic reticulum] ⇌ l-carnitine [endoplasmic reticulum] + Tetracosanoyl-carnitine [cytosol]
   Genes: LOC100755796

48. Carnitine O-Acetyltransferase (HMR_2911)
   CoA + Tetracosanoyl-carnitine ⇌ Lignoceroyl coenzyme A + l-carnitine  (endoplasmic reticulum)
   Genes: Crat

49. HMR_2913
   l-carnitine [endoplasmic reticulum] + nervonyl carnitine; cis-15-tetracosenoyl carnitin 24:1 cis, [cytosol] ⇌ l-carnitine [cytosol] + 15z-tetracosenoylcarnitine [endoplasmic reticulum]
   Genes: LOC100755796

50. HMR_2916
   l-carnitine [cytosol] + hexacosanoylcarnitine [endoplasmic reticulum] ⇌ l-carnitine [endoplasmic reticulum] + hexacosanoyl carnitine [cytosol]
   Genes: LOC100755796

51. Carnitine O-Acetyltransferase (HMR_2914)
   nervonyl coenzyme a + l-carnitine ⇌ CoA + 15z-tetracosenoylcarnitine  (endoplasmic reticulum)
   Genes: Crat

52. Carnitine O-Acetyltransferase (HMR_2917)
   CoA + hexacosanoylcarnitine ⇌ hexacosanoyl coa n c260coa c47h82n7o17p3s + l-carnitine  (endoplasmic reticulum)
   Genes: Crat

53. HMR_2922
   l-carnitine [endoplasmic reticulum] + tetracosapentaenoyl carnitine 3 [cytosol] ⇌ l-carnitine [cytosol] + 9z,12z,15z,18z,21z-tetracosapentaenoylcarnitine [endoplasmic reticulum]
   Genes: LOC100755796

54. HMR_2925
   l-carnitine [endoplasmic reticulum] + tetracosatetraenoyl carnitine [cytosol] ⇌ l-carnitine [cytosol] + 9z,12z,15z,18z-tetracosatetraenoylcarnitine [endoplasmic reticulum]
   Genes: LOC100755796

55. HMR_2928
   l-carnitine [endoplasmic reticulum] + tetracosapentaenoyl carnitine 6 [cytosol] ⇌ l-carnitine [cytosol] + 6z,9z,12z,15z,18z-tetracosapentaenoylcarnitine [endoplasmic reticulum]
   Genes: LOC100755796

56. Carnitine O-Palmitoyltransferase (HMR_2930)
   l-carnitine + tetracosahexaenoyl coenzyme a ⇌ CoA + 6z,9z,12z,15z,18z,21z-tetracosahexaenoylcarnitine  (cytosol)
   Genes: Cpt1a or Cpt1c or Cpt1b

57. HMR_2931
   l-carnitine [endoplasmic reticulum] + 6z,9z,12z,15z,18z,21z-tetracosahexaenoylcarnitine [cytosol] ⇌ l-carnitine [cytosol] + 6z,9z,12z,15z,18z,21z-tetracosahexaenoylcarnitine [endoplasmic reticulum]
   Genes: LOC100755796

58. Carnitine O-Acetyltransferase (HMR_2932)
   tetracosahexaenoyl coenzyme a + l-carnitine ⇌ CoA + 6z,9z,12z,15z,18z,21z-tetracosahexaenoylcarnitine  (endoplasmic reticulum)
   Genes: Crat

59. carnitine/acyl carnitine translocase, ER (r0995)
   l-carnitine [cytosol] + o acetylcarnitine c9h17no4 [endoplasmic reticulum] ⇌ o acetylcarnitine c9h17no4 [cytosol] + l-carnitine [endoplasmic reticulum]
   Genes: Slc25a20

60. Carnitine O-Acetyltransferase (HMR_2923)
   tetracosapentaenoyl coenzyme a, n-3 + l-carnitine ⇌ CoA + 9z,12z,15z,18z,21z-tetracosapentaenoylcarnitine  (endoplasmic reticulum)
   Genes: Crat

61. Carnitine O-Acetyltransferase (HMR_2926)
   tetracosatetraenoyl coenzyme a + l-carnitine ⇌ CoA + 9z,12z,15z,18z-tetracosatetraenoylcarnitine  (endoplasmic reticulum)
   Genes: Crat

62. Carnitine O-Acetyltransferase (HMR_2929)
   tetracosapentaenoyl coenzyme a, n-6 + l-carnitine ⇌ CoA + 6z,9z,12z,15z,18z-tetracosapentaenoylcarnitine  (endoplasmic reticulum)
   Genes: Crat

63. Facilitated diffusion (r1000)
   l-carnitine [cytosol] + Hexadecenoyl carnitine [endoplasmic reticulum] ⇌ Hexadecenoyl carnitine [cytosol] + l-carnitine [endoplasmic reticulum]

64. carnitine/acyl carnitine translocase, ER (r1002)
   l-carnitine [cytosol] + linoleyl carnitine [endoplasmic reticulum] ⇌ l-carnitine [endoplasmic reticulum] + linoleyl carnitine [cytosol]

65. carnitine/acyl carnitine translocase, ER (r1004)
   l-carnitine [cytosol] + Malonylcarnitine [endoplasmic reticulum] ⇌ l-carnitine [endoplasmic reticulum] + Malonylcarnitine [cytosol]

66. Utilized transport (r2508)
   hexadecanoate (n-c16:0) [cytosol] + l-carnitine [endoplasmic reticulum] ⇌ l-carnitine [cytosol] + hexadecanoate (n-c16:0) [endoplasmic reticulum]

67. Utilized transport (r2514)
   hexadecenoate (n-c16:1) [cytosol] + l-carnitine [endoplasmic reticulum] ⇌ l-carnitine [cytosol] + hexadecenoate (n-c16:1) [endoplasmic reticulum]

68. fatty acyl-CoA transport via diffusion (ARACHDCOAtr)
   c20:4-coa [cytosol] ⇌ c20:4-coa [endoplasmic reticulum]
   Genes: Slc27a1 or Slc27a4 or Cd36

69. AMP/ATP transporter, endoplasmic reticulum (ATP2ter)
   atp c10h12n5o13p3 [cytosol] + amp c10h12n5o7p [endoplasmic reticulum] ⇌ amp c10h12n5o7p [cytosol] + atp c10h12n5o13p3 [endoplasmic reticulum]

70. glucuronidated compound transport (BILDGLCURtr)
   bilirubin beta-diglucuronide [cytosol] ⇌ bilirubin beta-diglucuronide [endoplasmic reticulum]

71. glucuronidated compound transport (BILGLCURtr)
   bilirubin monoglucuronide [cytosol] ⇌ bilirubin monoglucuronide [endoplasmic reticulum]

72. carbamoyl phosphate transport, endoplasmic reticulum (CBPter)
   diphosphate [cytosol] + phosphate [cytosol] + carbamoyl phosphate [cytosol] ⇌ carbamoyl phosphate [endoplasmic reticulum] + phosphate [endoplasmic reticulum] + diphosphate [endoplasmic reticulum]

73. ceramide transport protein (CERT2rt)
   d-glucosyl-n-acylsphingosine [cytosol] ⇌ d-glucosyl-n-acylsphingosine [endoplasmic reticulum]
   Genes: Cert1

74. choline intracellular transport (CHOLtr)
   choline c5h14no [endoplasmic reticulum] ⇌ choline c5h14no [cytosol]

75. transport of cholesterol into the cytosol (CHSTEROLtrc)
   chsterol c [endoplasmic reticulum] ⇌ chsterol c [cytosol]
   Genes: Stard3

76. CO2 endoplasmic reticular transport via diffusion (CO2ter)
   co2 [cytosol] ⇌ co2 [endoplasmic reticulum]

77. fatty acyl-CoA transport via diffusion (CRVNCOAtr)
   cervonyl coenzyme a [endoplasmic reticulum] ⇌ cervonyl coenzyme a [cytosol]

78. diacylglycerol ER export (DAG_HSter)
   Diacylglycerol [endoplasmic reticulum] → Diacylglycerol [cytosol]

79. fatty acyl-CoA transport via diffusion (DCSPTN1COAtr)
   docosa-4,7,10,13,16-pentaenoyl coenzyme a [cytosol] ⇌ docosa-4,7,10,13,16-pentaenoyl coenzyme a [endoplasmic reticulum]

80. Dehydroepiandrosterone transport (DHEAtr)
   dehydroepiandrosterone [endoplasmic reticulum] ⇌ dehydroepiandrosterone [cytosol]

81. xenobiotic transport (EBASTINEOHtr)
   hydroxylated ebastine [endoplasmic reticulum] ⇌ hydroxylated ebastine [cytosol]
   Genes: Abcb1

82. xenobiotic transport (EBASTINEtr)
   ebastine c [endoplasmic reticulum] ⇌ ebastine c [cytosol]
   Genes: Abcb1

83. EDRxns035
   (5z,9e,14z)-(8xi,11r,12s)-11,12-epoxy-8-hydroxyicosa-5,9,14-trienoate [endoplasmic reticulum] ⇌ (5z,9e,14z)-(8xi,11r,12s)-11,12-epoxy-8-hydroxyicosa-5,9,14-trienoate [extracellular space]
   Genes: Slc27a1

84. glucuronidated compound transport (ESTRADIOLGLCtr)
   17beta-estradiol 3-glucosiduronic acid [cytosol] ⇌ 17beta-estradiol 3-glucosiduronic acid [endoplasmic reticulum]

85. glucuronidated compound transport (ESTRIOLGLCtr)
   16-glucuronide-estriol [cytosol] ⇌ 16-glucuronide-estriol [endoplasmic reticulum]

86. estriol intracellular transport (ESTRIOLtr)
   estriol c [endoplasmic reticulum] ⇌ estriol c [cytosol]

87. glucuronidated compound transport (ESTRONEGLCtr)
   estrone 3-glucosiduronic acid [cytosol] ⇌ estrone 3-glucosiduronic acid [endoplasmic reticulum]

88. FADH2 transporter, endoplasmic reticulum (FADH2tru)
   FADH2 [cytosol] → FADH2 [endoplasmic reticulum]

89. FAD transporter, endoplasmic reticulum (FADtru)
   FAD [endoplasmic reticulum] → FAD [cytosol]

90. FOR transporter, endoplasmic reticulum (FORtr)
   formate [cytosol] ⇌ formate [endoplasmic reticulum]

91. glucose 6-phosphate, inorganic phosphate antiport, endoplasmic reticular transport (G6Pt6er)
   phosphate [endoplasmic reticulum] + d-glucose 6-phosphate [cytosol] ⇌ phosphate [cytosol] + d-glucose 6-phosphate [endoplasmic reticulum]
   Genes: Slc37a1 or Slc37a4 or Slc37a2

92. glucose 6-phosphate endoplasmic reticular transport via diffusion (G6Pter)
   d-glucose 6-phosphate [cytosol] ⇌ d-glucose 6-phosphate [endoplasmic reticulum]
   Genes: Slc37a3 or Slc37a4

93. GDP cytosol - ER transport (GDPtr)
   gdp c10h12n5o11p2 [cytosol] ⇌ GDP [endoplasmic reticulum]

94. intracellular transport (GLUtr)
   l-glutamate(1-) [cytosol] ⇌ l-glutamate(1-) [endoplasmic reticulum]

95. glutathione transport via diffusion (GTHRDtr)
   reduced glutathione [cytosol] ⇌ reduced glutathione [endoplasmic reticulum]

96. Prostaglandin-Endoperoxide Synthase (HMR_1392)
   2 H+ [cytosol] + prostaglandin g1 [cytosol] ⇌ h2o [endoplasmic reticulum] + prostaglandin h1 [cytosol]
   Genes: Ptgs2 or Ptgs1

97. Transport of Protein-linked serine residue (glycosaminoglycan attachment site), Endoplasmic Reticulum (HMR_7198)
   protein-linked serine residue (glycosaminoglycan attachment site) [lysosome] ⇌ protein-linked serine residue (glycosaminoglycan attachment site) [endoplasmic reticulum]

98. leukotriene intracellular transport (LEUKTRA4tr)
   leukotriene a4 cytosol [cytosol] ⇌ leukotriene a4 cytosol [endoplasmic reticulum]

99. leukotriene intracellular transport (LEUKTRD4tr)
   leukotriene d4 er [cytosol] ⇌ leukotriene d4 er [endoplasmic reticulum]

100. Ammonia Er Transport, Diffusion (NH4tr)
   ammonium [endoplasmic reticulum] ⇌ ammonium [cytosol]

101. Transport of Lysophosphatidylethanolamine (PEHSFABPe)
   2 phosphatidylethanolamine [cytosol] ⇌ 2 phosphatidylethanolamine [endoplasmic reticulum]
   Genes: Fabp1

102. phosphate transport, endoplasmic reticulum (PIter)
   phosphate [endoplasmic reticulum] ⇌ phosphate [cytosol]
   Genes: Slc37a4

103. retinoic acid transport in ER (13-cis) (RETNtr2)
   13-cis-retinoate [cytosol] → 13-cis-retinoate [endoplasmic reticulum]

104. Fatty Acid Intracellular Transport (Rtotalter)
   rtotal c [cytosol] ⇌ r total [endoplasmic reticulum]

105. sph1p intracellular transport (SPH1Ptr)
   sphinganine 1 phosphate c18h39no5p [cytosol] ⇌ sphinganine 1 phosphate c18h39no5p [endoplasmic reticulum]

106. sphinganine intracellular transport (SPHGNtr)
   sphinganine c18h40no2 [endoplasmic reticulum] ⇌ sphinganine c18h40no2 [cytosol]

107. sphingosine intracellular transport (SPHINGStr)
   sphingosine cytosol [cytosol] ⇌ sphingosine cytosol [endoplasmic reticulum]

108. sphingosine-1-phosphate transport (SPHS1Ptr)
   sphingosine 1-phosphate [cytosol] ⇌ sphingosine 1-phosphate [endoplasmic reticulum]
   Genes: Spns1 or Spns2 or Spns3

109. SameRxns110
   phosphatidylinositol 4,5-bisphosphate [endoplasmic reticulum] ⇌ phosphatidylinositol 4,5-bisphosphate [cytosol]

110. SameRxns129
   acetate [endoplasmic reticulum] ⇌ acetate [extracellular space]

111. SameRxns166
   all-trans-retinol [extracellular space] → all-trans-retinol [endoplasmic reticulum]

112. glucuronidated compound transport (TSTSTERONEGLCtr)
   testosterone 3-glucosiduronic acid [cytosol] ⇌ testosterone 3-glucosiduronic acid [endoplasmic reticulum]

113. Thromboxane B2 transport (TXB2tr)
   thromboxane-b2 [cytosol] ⇌ thromboxane b2 [endoplasmic reticulum]
   Genes: Slc22a1 or Slc22a2 or Slc22a3

114. Transport reaction (r0826)
   myo-inositol [cytosol] → myo-inositol [endoplasmic reticulum]

115. Free diffusion (r0840)
   alpha-d-ribose 5-phosphate [cytosol] ⇌ alpha-d-ribose 5-phosphate [endoplasmic reticulum]

116. Resistance-Nodulation-Cell Division (RND) TCDB:2.A.65.1.1 (r0960)
   bilirubin cytosol [cytosol] + sodium [cytosol] ⇌ bilirubin cytosol [endoplasmic reticulum] + sodium [endoplasmic reticulum]
   Genes: Cp

117. Active transport (r0970)
   cholate c [cytosol] ⇌ cholate c [endoplasmic reticulum]

118. Facilitated diffusion (r0994)
   chenodeoxycholate [cytosol] ⇌ chenodeoxycholate [endoplasmic reticulum]

119. Postulated transport reaction (r1010)
   n-[(r)-pantothenoyl]-l-cysteinate [cytosol] ⇌ n-[(r)-pantothenoyl]-l-cysteinate [mitochondrion]

120. ATP-binding Cassette (ABC) TCDB:3.A.1.208.8 (r2505)
   atp c10h12n5o13p3 [cytosol] + h2o [cytosol] + Taurolithocholic acid 3-sulfate [cytosol] → H+ [cytosol] + phosphate [cytosol] + adp c10h12n5o10p2 [cytosol] + Taurolithocholic acid 3-sulfate [extracellular space]
   Genes: Abcc1

121. Utilized transport (r2506)
   phosphate [cytosol] + sodium [cytosol] ⇌ phosphate [endoplasmic reticulum] + sodium [endoplasmic reticulum]

122. Transport of 16Alpha-Hydroxydehydroepiandrosterone, Endoplasmatic Reticulum (EANDRSTRNtr)
   atp c10h12n5o13p3 [cytosol] + h2o [cytosol] + 16alpha-hydroxydehydroepiandrosterone [endoplasmic reticulum] → H+ [cytosol] + phosphate [cytosol] + adp c10h12n5o10p2 [cytosol] + 16alpha-hydroxydehydroepiandrosterone [cytosol]
   Genes: Slc22a11

123. Phytoceramide Transport, Endoplasmatic Reticulum (PHCRMter)
   phytoceramide [cytosol] → phytoceramide [endoplasmic reticulum]
   Genes: Mtmr3

124. Transport of 3-oxo-dihomo-gama-linolenoyl-coa, Endoplasmatic Reticulum (3OXDHGLtr)
   3-oxo-dihomo-gama-linolenoyl-coa [cytosol] ⇌ 3-oxo-dihomo-gama-linolenoyl-coa [endoplasmic reticulum]

125. Transport of hexadecanediocacid, endoplasmic reticulum (HEXDIAC)
   hexadecanediocacid [cytosol] ⇌ hexadecanediocacid [endoplasmic reticulum]

126. HMR 9627 (HMR_9627)
   galactosyl glucosyl ceramide [endoplasmic reticulum] ⇌ galactosyl glucosyl ceramide [cytosol]

127. Phytosphingosine Transport, from Er to Cytosol (Flippase?) (PHSPHINGStr)
   phytosphingosine [endoplasmic reticulum] → phytosphingosine [cytosol]

128. BiGGRxn56
   atp c10h12n5o13p3 [cytosol] + h2o [cytosol] + calcium(2+) [endoplasmic reticulum] ⇌ H+ [cytosol] + phosphate [cytosol] + adp c10h12n5o10p2 [cytosol] + calcium [cytosol]
   Genes: Atp2a2 or Atp2a1 or Atp2c1 or Atp2c2

129. Calcium ATPase, endoplasmic reticulum (CAATPaser)
   atp c10h12n5o13p3 [cytosol] + h2o [cytosol] + 2 calcium [cytosol] → phosphate [cytosol] + adp c10h12n5o10p2 [cytosol] + H+ [endoplasmic reticulum] + 2 calcium(2+) [endoplasmic reticulum]
   Genes: Atp2a3

130. GDPFuc ER transport via GMP antiport (GDPFUCtr)
   gdp-l-fucose [cytosol] + gmp(3-) [endoplasmic reticulum] ⇌ gdp-l-fucose [endoplasmic reticulum] + gmp c10h12n5o8p [cytosol]

131. GMP transport (ER) (GMPtr)
   gmp c10h12n5o8p [cytosol] ⇌ gmp(3-) [endoplasmic reticulum]

132. HMR 6385 (HMR_6385)
   udpgalactose [cytosol] + ump c9h11n2o9p [endoplasmic reticulum] → ump c9h11n2o9p [cytosol] + udpgalactose [endoplasmic reticulum]
   Genes: Slc35a2

133. UDPGlcA endoplasmic reticulum transport via UMP antiport (UDPGLCAter)
   ump c9h11n2o9p [cytosol] + udp-d-glucuronate [endoplasmic reticulum] ⇌ udp-d-glucuronate [cytosol] + ump c9h11n2o9p [endoplasmic reticulum]
   Genes: Slc35d1

134. UDP-Glc endoplasmic reticulum transport via CMP antiport (UDPGLCter)
   udpglucose [cytosol] + ump c9h11n2o9p [endoplasmic reticulum] ⇌ ump c9h11n2o9p [cytosol] + udpglucose [endoplasmic reticulum]

135. UDP-Xyl endoplasmic reticular transport via CMP antiport (UDPXYLter)
   ump c9h11n2o9p [endoplasmic reticulum] + udp-d-xylose [cytosol] ⇌ ump c9h11n2o9p [cytosol] + udp-d-xylose [endoplasmic reticulum]

136. UDP-GalNAc endoplasmic reticulum transport via CMP antiport (UGALNACter)
   ump c9h11n2o9p [endoplasmic reticulum] + udp-n-acetyl-d-galactosamine [cytosol] ⇌ ump c9h11n2o9p [cytosol] + udp-n-acetyl-d-galactosamine(2-) [endoplasmic reticulum]
   Genes: Slc35d1

137. Drug/Metabolite Transporter (DMT) TCDB:2.A.7.12.7 (r0845)
   udp-n-acetyl-d-glucosamine [cytosol] + ump c9h11n2o9p [endoplasmic reticulum] → udp-n-acetyl-d-glucosamine [endoplasmic reticulum] + ump c9h11n2o9p [cytosol]
   Genes: Slc35a3